Cholesterol metabolism in Homo sapiens (part 2 of 2)
Subsystem of matlab (sysbiolux/ISB705MetabolicNetworkModeling), a genome-scale metabolic model of Homo sapiens. It holds 242 reactions and 37 genes.

137. Lecithin-Cholesterol Acyltransferase, Formation of 2-Oleoylglycerophosphocholine, EC 2.3.1.43
   Cholesterol + Phosphatidylcholine -> Cholesterol Ester + 2-Oleoylglycerophosphocholine  (extracellular space)
   Genes: LCAT
   Evidence: PMID 22566575

138. Lecithin-Cholesterol Acyltransferase, Formation of 2-Palmitoylglycerophosphocholine, EC 2.3.1.43
   Cholesterol + Phosphatidylcholine -> Cholesterol Ester + 2-Palmitoylglycerophosphocholine  (extracellular space)
   Genes: LCAT
   Evidence: PMID 22566575

139. Lecithin-Cholesterol Acyltransferase, Formation of 2-Stearoylglycerophosphocholine, EC 2.3.1.43
   Cholesterol + Phosphatidylcholine -> Cholesterol Ester + 2-Stearoylglycerophosphocholine  (extracellular space)
   Genes: LCAT
   Evidence: PMID 22566575

140. Lecithin-Cholesterol Acyltransferase, Formation of Cholesterol-Ester (18:3), EC 2.3.1.43
   Cholesterol + Phosphatidylcholine -> 1-Acyl-Sn-Glycero-3-Phosphocholine + 1-Gamma-Linolenoyl-Cholesterol, Cholesterol-Ester (18:3, Delta 6, 9, 12)  (extracellular space)
   Genes: LCAT
   Evidence: PMID 22566575

141. Lecithin-Cholesterol Acyltransferase, Formation of Cholesterol-Ester (18:1), EC 2.3.1.43
   Cholesterol + Phosphatidylcholine -> 1-Acyl-Sn-Glycero-3-Phosphocholine + 1-Vaccenoyl-Cholesterol, Cholesterol-Ester (18:1, Delta 11)  (extracellular space)
   Genes: LCAT
   Evidence: PMID 22566575

142. Lecithin-Cholesterol Acyltransferase, Formation of Cholesterol-Ester (20:4), EC 2.3.1.43
   Cholesterol + Phosphatidylcholine -> 1-Acyl-Sn-Glycero-3-Phosphocholine + Cholesteryl Arachidonate, Cholesterol-Ester (20:4, Delta 5,8,11,14)  (extracellular space)
   Genes: LCAT
   Evidence: PMID 22566575

143. Lecithin-Cholesterol Acyltransferase, Formation of 1-Pentadecanoylglycerophosphocholine, EC 2.3.1.43
   Cholesterol + Phosphatidylcholine -> Cholesterol Ester + 1-Pentadecanoylglycerophosphocholine, Sn1-Lpc (15:0)  (extracellular space)
   Genes: LCAT
   Evidence: PMID 22566575

144. Lecithin-Cholesterol Acyltransferase, Formation of 1-Arachidonoylglycerophosphocholine, EC 2.3.1.43
   Cholesterol + Phosphatidylcholine -> Cholesterol Ester + 1-Arachidonoyl-Glycero-3-Phosphocholine  (extracellular space)
   Genes: LCAT
   Evidence: PMID 22566575

145. Lecithin-Cholesterol Acyltransferase, Formation of 1-Octadeca-Trienoylglycerophosphocholine, EC 2.3.1.43
   Cholesterol + Phosphatidylcholine -> Cholesterol Ester + 1-Octadeca-Trienoylglycerophosphocholine, Sn1-Lpc (18:3, Delta 9, 12, 15)  (extracellular space)
   Genes: LCAT
   Evidence: PMID 22566575

146. Lecithin-Cholesterol Acyltransferase, Formation of 1-Octadeca-Trienoylglycerophosphocholine (Delta 6, 9, 12), EC 2.3.1.43
   Cholesterol + Phosphatidylcholine -> Cholesterol Ester + 1-Octadeca-Trienoylglycerophosphocholine, Sn1-Lpc (18:3, Delta 6, 9, 12)  (extracellular space)
   Genes: LCAT
   Evidence: PMID 22566575

147. Lecithin-Cholesterol Acyltransferase, Formation of 1-NoNADecanoylglycerophosphocholine, EC 2.3.1.43
   Cholesterol + Phosphatidylcholine -> Cholesterol Ester + 1-Nonadecanoylglycerophosphocholine, Sn1-Lpc (19:0)  (extracellular space)
   Genes: LCAT
   Evidence: PMID 22566575

148. Lecithin-Cholesterol Acyltransferase, Formation of 1-Eicosenoylglycerophosphocholine (Delta 11), EC 2.3.1.43
   Cholesterol + Phosphatidylcholine -> Cholesterol Ester + 1-Eicosenoylglycerophosphocholine (Delta 11) ,Sn1-Lpc (20:1)  (extracellular space)
   Genes: LCAT
   Evidence: PMID 22566575

149. Lecithin-Cholesterol Acyltransferase, Formation of 1-Eicosatetraenoylglycerophosphocholine (Delta 8, 11, 14, 17), EC 2.3.1.43
   Cholesterol + Phosphatidylcholine -> Cholesterol Ester + 1-Eicosatetraenoylglycerophosphocholine (Delta 8, 11, 14, 17), Sn1-Lpc (20:4)  (extracellular space)
   Genes: LCAT
   Evidence: PMID 22566575

150. Lecithin-Cholesterol Acyltransferase, Formation of 1-Eicosapentenoylglycerophosphocholine (Delta 5, 8, 11, 14, 17), EC 2.3.1.43
   Cholesterol + Phosphatidylcholine -> Cholesterol Ester + 1-Eicosapentenoylglycerophosphocholine (Delta 5, 8, 11, 14, 17), Sn1-Lpc (20:5)  (extracellular space)
   Genes: LCAT
   Evidence: PMID 22566575

151. Lecithin-Cholesterol Acyltransferase, Formation of 1-Docosatetraenoylglycerophosphocholine (Delta 7, 10, 13, 16), EC 2.3.1.43
   Cholesterol + Phosphatidylcholine -> Cholesterol Ester + 1-Docosatetraenoylglycerophosphocholine (Delta 7, 10, 13, 16), Sn1-Lpc (22:4)  (extracellular space)
   Genes: LCAT
   Evidence: PMID 22566575

152. Lecithin-Cholesterol Acyltransferase, Formation of 1-Docosapentenoylglycerophosphocholine (Delta 7, 10, 13, 16, 19), EC 2.3.1.43
   Cholesterol + Phosphatidylcholine -> Cholesterol Ester + 1-Docosapentenoylglycerophosphocholine (Delta 7, 10, 13, 16, 19), Sn1-Lpc (22:5)-W3  (extracellular space)
   Genes: LCAT
   Evidence: PMID 22566575

153. Lecithin-Cholesterol Acyltransferase, Formation of 1-Docosapentenoylglycerophosphocholine (Delta 4, 7, 10, 13, 16), EC 2.3.1.43
   Cholesterol + Phosphatidylcholine -> Cholesterol Ester + 1-Docosapentenoylglycerophosphocholine (Delta 4, 7, 10, 13, 16), Sn1-Lpc (22:5)-W6  (extracellular space)
   Genes: LCAT
   Evidence: PMID 22566575

154. Lecithin-Cholesterol Acyltransferase, Formation of 1-Docosahexenoylglycerophosphocholine (Delta 4, 7, 10, 13, 16, 19), EC 2.3.1.43
   Cholesterol + Phosphatidylcholine -> Cholesterol Ester + 1-Docosahexenoylglycerophosphocholine (Delta 4, 7, 10, 13, 16, 19), Sn1-Lpc (22:6)  (extracellular space)
   Genes: LCAT
   Evidence: PMID 22566575

155. Lecithin-Cholesterol Acyltransferase, Formation of 1-Arachidonoylglycerophosphoethanolamine, EC 2.3.1.43
   Cholesterol + Phosphatidylethanolamine -> Cholesterol Ester + 1-Arachidonoyl-Sn-Glycero-3-Phosphoethanolamine  (extracellular space)
   Genes: LCAT
   Evidence: PMID 22566575

156. Lecithin-Cholesterol Acyltransferase, Formation of 1-Eicosatrienoylglycerophosphoethanolamine (Delta 11, 14, 17), EC 2.3.1.43
   Cholesterol + Phosphatidylethanolamine -> Cholesterol Ester + 1-Eicosatrienoylglycerophosphoethanolamine (Delta 11, 14, 17), Lpe (20:3)  (extracellular space)
   Genes: LCAT
   Evidence: PMID 22566575

157. Lecithin-Cholesterol Acyltransferase, Formation of 1-Docosahexenoylglyceroethanolamine (Delta 4, 7, 10, 13, 16, 19), EC 2.3.1.43
   Cholesterol + Phosphatidylethanolamine -> Cholesterol Ester + 1-Docosahexenoylglyceroethanolamine (Delta 4, 7, 10, 13, 16, 19), Lpe (22:6)  (extracellular space)
   Genes: LCAT
   Evidence: PMID 22566575

158. Lecithin-Cholesterol Acyltransferase, Formation of 1-Docosatetraenoyglycerophosphoethanolamine (22:4, Delta 7, 10, 13, 16), EC 2.3.1.43
   Cholesterol + Phosphatidylethanolamine -> Cholesterol Ester + 1-Docosatetraenoyglycerophosphoethanolamine (22:4, Delta 7, 10, 13, 16)  (extracellular space)
   Genes: LCAT
   Evidence: PMID 22566575

159. Lecithin-Cholesterol Acyltransferase, Formation of 1-Dihomo-Linolenoylglycerophosphoethanolamine (20:3, Delta 8, 11, 14), EC 2.3.1.43
   Cholesterol + Phosphatidylethanolamine -> Cholesterol Ester + 1-Dihomo-Linolenoylglycerophosphoethanolamine (20:3, Delta 8, 11, 14)  (extracellular space)
   Genes: LCAT
   Evidence: PMID 22566575

160. Lecithin-Cholesterol Acyltransferase, Formation of 1-Didecanoylglycerophosphoethanolamine (C12:0 Pe), EC 2.3.1.43
   Cholesterol + Phosphatidylethanolamine -> Cholesterol Ester + 1-Didecanoylglycerophosphoethanolamine (C12:0 Pe)  (extracellular space)
   Genes: LCAT
   Evidence: PMID 22566575

161. Lecithin-Cholesterol Acyltransferase, Formation of 1-Myristoylglycerophosphoethanolamine (C14:0 Pe), EC 2.3.1.43
   Cholesterol + Phosphatidylethanolamine -> Cholesterol Ester + 1-Myristoylglycerophosphoethanolamine (C14:0 Pe)  (extracellular space)
   Genes: LCAT
   Evidence: PMID 22566575

162. Lecithin-Cholesterol Acyltransferase, Formation of 1-Hexadecenoylglycerophosphoethanolamine (C16:1 Pe, Delta 9), EC 2.3.1.43
   Cholesterol + Phosphatidylethanolamine -> Cholesterol Ester + 1-Hexadecenoylglycerophosphoethanolamine (C16:1 Pe, Delta 9)  (extracellular space)
   Genes: LCAT
   Evidence: PMID 22566575

163. Lecithin-Cholesterol Acyltransferase, Formation of 1-Tridecanoylglycerophosphoethanolamine (C13:0 Pe), EC 2.3.1.43
   Cholesterol + Phosphatidylethanolamine -> Cholesterol Ester + 1-Tridecanoylglycerophosphoethanolamine (C13:0 Pe)  (extracellular space)
   Genes: LCAT
   Evidence: PMID 22566575

164. Lecithin-Cholesterol Acyltransferase, Formation of 1-Pentadecanoylglycerophosphoethanolamine (C15:0 Pe), EC 2.3.1.43
   Cholesterol + Phosphatidylethanolamine -> Cholesterol Ester + 1-Pentadecanoylglycerophosphoethanolamine (C15:0 Pe)  (extracellular space)
   Genes: LCAT
   Evidence: PMID 22566575

165. Lecithin-Cholesterol Acyltransferase, Formation of 1-Heptadecanoylglycerophosphoethanolamine (C17:0 Pe), EC 2.3.1.43
   Cholesterol + Phosphatidylethanolamine -> Cholesterol Ester + 1-Heptadecanoylglycerophosphoethanolamine (C17:0 Pe)  (extracellular space)
   Genes: LCAT
   Evidence: PMID 22566575

166. Lecithin-Cholesterol Acyltransferase, Formation of 1-Dihomo-Linolenoylglycerophosphocholine (20:3, Delta 8, 11, 14), EC 2.3.1.43
   Cholesterol + Phosphatidylcholine -> Cholesterol Ester + 1-Dihomo-Linolenoylglycerophosphocholine (20:3, Delta 8, 11, 14), Lysopc A C20:3  (extracellular space)
   Genes: LCAT
   Evidence: PMID 22566575

167. Lecithin-Cholesterol Acyltransferase, Formation of 1-Arachidonoylglycerophosphoinositol, EC 2.3.1.43
   Cholesterol + 1-Phosphatidyl-1D-Myo-Inositol -> Cholesterol Ester + 1-Arachidonoylglycerophosphoinositol  (extracellular space)
   Genes: LCAT
   Evidence: PMID 22566575

168. Lecithin-Cholesterol Acyltransferase, Formation of 1-1-Lignocericylglycerophosphocholine (24:0), EC 2.3.1.43
   Cholesterol + Phosphatidylcholine -> Cholesterol Ester + 1-Lignocericylglycerophosphocholine (24:0), Lysopc A C24  (extracellular space)
   Genes: LCAT
   Evidence: PMID 22566575

169. Lecithin-Cholesterol Acyltransferase, Formation of Lysopc A C26:1 (Delta 5), EC 2.3.1.43
   Cholesterol + Phosphatidylcholine -> Cholesterol Ester + Lysopc A C26:1 (Delta 5)  (extracellular space)
   Genes: LCAT
   Evidence: PMID 22566575

170. Lecithin-Cholesterol Acyltransferase, Formation of Lysopc A C28:1 (Delta 5), EC 2.3.1.43
   Cholesterol + Phosphatidylcholine -> Cholesterol Ester + Lysopc A C28:1 (Delta 5)  (extracellular space)
   Genes: LCAT
   Evidence: PMID 22566575

171. Lecithin-Cholesterol Acyltransferase, Formation of Lysopc A C28:0, EC 2.3.1.43
   Cholesterol + Phosphatidylcholine -> Cholesterol Ester + Lysopc A C28:0  (extracellular space)
   Genes: LCAT
   Evidence: PMID 22566575

172. Lecithin-Cholesterol Acyltransferase, Formation of 1-Docosahexaenoylglycerophosphocholine, EC 2.3.1.43
   Cholesterol + Phosphatidylcholine -> Cholesterol Ester + 1-Docosahexaenoylglycerophosphocholine  (extracellular space)
   Genes: LCAT
   Evidence: PMID 22566575

173. Lecithin-Cholesterol Acyltransferase, Formation of 1-Eicosadienoylglycerophosphocholine (Delta 11, 14), EC 2.3.1.43
   Cholesterol + Phosphatidylcholine -> Cholesterol Ester + 1-Eicosadienoylglycerophosphocholine (Delta 11,14)  (extracellular space)
   Genes: LCAT
   Evidence: PMID 22566575

174. Lecithin-Cholesterol Acyltransferase, Formation of 1-Eicosatrienoylglycerophosphocholine (Delta 11, 14, 17), EC 2.3.1.43
   Cholesterol + Phosphatidylcholine -> Cholesterol Ester + 1-Eicosatrienoylglycerophosphocholine (Delta 11, 14, 17)  (extracellular space)
   Genes: LCAT
   Evidence: PMID 22566575

175. Lecithin-Cholesterol Acyltransferase, Formation of 1-Heptadecanoylglycerophosphocholine, EC 2.3.1.43
   Cholesterol + Phosphatidylcholine -> Cholesterol Ester + 1-Heptadecanoylglycerophosphocholine  (extracellular space)
   Genes: LCAT
   Evidence: PMID 22566575

176. Lecithin-Cholesterol Acyltransferase, Formation of 1-Linoleoylglycerophosphocholine (Delta 9, 12), EC 2.3.1.43
   Cholesterol + Phosphatidylcholine -> Cholesterol Ester + 1-Linoleoylglycerophosphocholine (Delta 9,12)  (extracellular space)
   Genes: LCAT
   Evidence: PMID 22566575

177. Lecithin-Cholesterol Acyltransferase, Formation of 1-Linoleoylglycerophosphoethanolamine (Delta 9, 12), EC 2.3.1.43
   Cholesterol + Phosphatidylethanolamine -> Cholesterol Ester + 1-Linoleoylglycerophosphoethanolamine (Delta 9,12)  (extracellular space)
   Genes: LCAT
   Evidence: PMID 22566575

178. Hydrolysis of 1-Gamma-Linolenoyl-Cholesterol, Cholesterol-Ester (18:3, Delta 6, 9, 12), EC 3.1.1.13
   H2O + 1-Gamma-Linolenoyl-Cholesterol, Cholesterol-Ester (18:3, Delta 6, 9, 12) -> H+ + Cholesterol + Gamma-Linolenate  (lysosome)
   Genes: LIPA or CEL
   Evidence: PMID 377822
   Note: Hepatic cholesterol esterifying and cholesterol ester hydrolysing enzymes were characterized long ago in the rat [40]. This enzyme has maximal hydrolysing activity at pH 4.5-5.0, with some tailing to neutral pH. The hydrolase requires no co-factors, is stimulated by low concentrations of the surfactant Triton X-100, and is inhibited by sulfhydryl-blocking agents [21]. Stokke subsequently established that this acid cholesterol ester hydrolase (CEH) is of lysosomal origin in the calf, and presumably also in man [22].

179. Hydrolysis of 1-Linoleoyl-Cholesterol, Cholesterol-Ester (18:2, Delta 9, 12), EC 3.1.1.13
   H2O + 1-Linoleoyl-Cholesterol, Cholesterol-Ester (18:2, Delta 9, 12) -> H+ + Cholesterol + Linoleate  (lysosome)
   Genes: LIPA or CEL
   Evidence: PMID 377822
   Note: Hepatic cholesterol esterifying and cholesterol ester hydrolysing enzymes were characterized long ago in the rat [40]. This enzyme has maximal hydrolysing activity at pH 4.5-5.0, with some tailing to neutral pH. The hydrolase requires No co-factors, is stimulated by low concentrations of the surfactant Triton X-100, and is inhibited by sulfhydryl-blocking agents [21]. Stokke subsequently established that this acid cholesterol ester hydrolase (CEH) is of lysosomal origin in the calf, and presumably also in man [22].

180. Hydrolysis of 1-Timnodnoyl-Cholesterol, Cholesterol-Ester (20:5, Delta 5, 8, 11, 14, 17), EC 3.1.1.13
   H2O + 1-Timnodnoyl-Cholesterol, Cholesterol-Ester (20:5, Delta 5,8,11,14,17) -> H+ + Cholesterol + Timnodonic Acid C20:5, N-3  (lysosome)
   Genes: LIPA or CEL
   Evidence: PMID 377822
   Note: Hepatic cholesterol esterifying and cholesterol ester hydrolysing enzymes were characterized long ago in the rat [40]. This enzyme has maximal hydrolysing activity at pH 4.5-5.0, with some tailing to neutral pH. The hydrolase requires No co-factors, is stimulated by low concentrations of the surfactant Triton X-100, and is inhibited by sulfhydryl-blocking agents [21]. Stokke subsequently established that this acid cholesterol ester hydrolase (CEH) is of lysosomal origin in the calf, and presumably also in man [22].

181. Hydrolysis of Cholesteryl Docosahexanoate, Cholesterol-Ester (22:6, Delta 4, 7, 10, 13, 16, 19), EC 3.1.1.13
   H2O + Cholesteryl Docosahexanoate, Cholesterol-Ester (22:6, Delta 4,7,10,13,16,19) -> H+ + Cholesterol + Cervonic Acid, C22:6 N-3  (lysosome)
   Genes: LIPA or CEL
   Evidence: PMID 377822
   Note: Hepatic cholesterol esterifying and cholesterol ester hydrolysing enzymes were characterized long ago in the rat [40]. This enzyme has maximal hydrolysing activity at pH 4.5-5.0, with some tailing to neutral pH. The hydrolase requires no co-factors, is stimulated by low concentrations of the surfactant Triton X-100, and is inhibited by sulfhydryl-blocking agents [21]. Stokke subsequently established that this acid cholesterol ester hydrolase (CEH) is of lysosomal origin in the calf, and presumably also in man [22].

182. Dimethylallyltranstransferase, EC 2.5.1.1
   Isopentenyl Diphosphate + Dimethylallyl Diphosphate -> Diphosphate + Geranyl Diphosphate  (cytosol)
   Genes: GGPS1
   Evidence: PMID 17477828, 17477829

183. Geranyltranstransferase, EC 2.5.1.10
   Isopentenyl Diphosphate + Geranyl Diphosphate -> Diphosphate + Farnesyl Diphosphate  (cytosol)
   Genes: GGPS1
   Evidence: PMID 17477828, 17477829

184. Farnesyl-Diphosphate:Farnesyl-Diphosphate Farnesyltransferase, EC 2.5.1.21
   Diphosphate + Presqualene Diphosphate <-> 2 Farnesyl Diphosphate  (cytosol)
   Genes: FDFT1
   Evidence: PMID 10896663, 11108725, 1527001, 17180682, 7864626, 8509416

185. Formation of Mevalonate-Lactone
   H+ + (R)-Mevalonate -> H2O + Mevalonate-Lactone  (cytosol)
   Evidence: PMID 11522061
   Note: Mevalonolactone is a substance obtained by the dehydration of mevalonic acid and is rapidly converted back into mevalonic acid in water. Mevaolonic acid exists in equilibrium with mevalolactone, which is formed by internal condensation of mevalonic acid's terminal alcohol and carboxylic acid functional groups. Mevalonic acid is a key intermediate in the biosynthesis of terpenes and steroids. Mevalonolactone is known ot inhibit HMG-CoA reductase activity (HMDB06024).

186. (R)-Mevalonate:NADP+ Oxidoreductase (Coa Acylating), EC 1.1.1.34
   2 H+ + Hydroxymethylglutaryl Coenzyme A + 2 NADPH -> CoA + 2 NADP+ + (R)-Mevalonate  (peroxisome)
   Genes: HMGCR
   Evidence: PMID 10698924, 11108725, 12454262, 3745272, 3883347

187. Mevalonate Kinase (ATP), EC 2.7.1.36
   ATP + (R)-Mevalonate -> H+ + ADP + (R)-5-Phosphonatomevalonate  (peroxisome)
   Genes: MVK
   Evidence: PMID 11111079
   Note: peroxisomal version NJ

188. Phosphomevalonate Kinase, EC 2.7.4.2
   ATP + (R)-5-Phosphonatomevalonate -> ADP + (R)-5-Diphosphomevalonate  (peroxisome)
   Genes: PMVK
   Evidence: PMID 11111079
   Note: peroxisomal version - NJ

189. Diphosphomevalonate Decarboxylase, EC 4.1.1.33
   ATP + (R)-5-Diphosphomevalonate -> ADP + CO2 + Isopentenyl Diphosphate + Orthophosphate  (peroxisome)
   Genes: MVD
   Evidence: PMID 8188698
   Note: peroxisomal version - NJ

190. Dimethylallyltranstransferase, EC 2.5.1.1
   Dimethylallyl Diphosphate + Isopentenyl Diphosphate -> Diphosphate + Geranyl Diphosphate  (peroxisome)
   Genes: FDPS
   Evidence: PMID 8188698
   Note: peroxisomal version - NJ

191. Geranyltranstransferase, EC 2.5.1.10
   Isopentenyl Diphosphate + Geranyl Diphosphate -> Diphosphate + Farnesyl Diphosphate  (peroxisome)
   Genes: FDPS
   Evidence: PMID 8188698
   Note: peroxisomal version - NJ

192. Isopentenyl-Diphosphate D-Isomerase, EC 5.3.3.2
   Isopentenyl Diphosphate <-> Dimethylallyl Diphosphate  (peroxisome)
   Genes: IDI1 or IDI2
   Evidence: PMID 11111079
   Note: peroxisomal version - NJ

193. Presqualene-Diphosphate Diphosphate-Lyase (Reducing, Squalene-Forming), EC 2.5.1.21
   H+ + NADPH + Presqualene Diphosphate -> NADP+ + Diphosphate + Squalene  (cytosol)
   Genes: FDFT1
   Evidence: PMID 10896663, 10449533, 1527001, 7864626, 8509416

194. Squalene, NADPH:Oxygen Oxidoreductase (2, 3-Epoxidizing), EC 1.14.13.132
   Oxygen + H+ + NADPH + Squalene -> H2O + NADP+ + Squalene 2,3-Epoxide  (cytosol)
   Genes: SQLE
   Evidence: PMID 10666321, 10484604, 11108725, 7946524, 8993542

195. (S)-2, 3-Epoxysqualene Mutase (Cyclizing, Lanosterol-Forming), EC 5.4.99.7
   Squalene 2,3-Epoxide -> Lanosterol  (cytosol)
   Genes: LSS
   Evidence: PMID 8593458, 5918048, 10484604, 11108725, 7639730, 7946524, 8993542

196. Cytochrome P450 Lanosterol 14-Alpha-Demethylase (NADP), EC 1.14.14.1
   3 Oxygen + 2 H+ + 3 NADPH + Lanosterol -> 4 H2O + 3 NADP+ + Formate + 4,4-Dimethyl-5Alpha-Cholesta-8,14,24-Trien-3Beta-Ol  (cytosol)
   Genes: CYP4F8
   Evidence: PMID 10405341

197. 4, 4-Dimethyl-5A-Cholesta-8, 24-Dien-3B-Ol:NADP+ D14-Oxidoreductase, EC 1.3.1.70
   H+ + NADPH + 4,4-Dimethyl-5Alpha-Cholesta-8,14,24-Trien-3Beta-Ol -> NADP+ + 14-Demethyllanosterol  (cytosol)
   Genes: LBR or TM7SF2
   Evidence: PMID 16784888, 11969204, 7946524

198. Methylsterol Monooxygenase, EC 1.14.13.72
   Oxygen + H+ + NADPH + 14-Demethyllanosterol -> H2O + NADP+ + 4'-Hydroxymethyl-4'-Methyl-5'-Cholesta-8,24-Dien-3'-Ol  (cytosol)
   Genes: MSMO1 or FAXDC2

199. Methylsterol Monooxygenase, EC 1.14.13.72
   Oxygen + H+ + NADPH + 4'-Hydroxymethyl-4'-Methyl-5'-Cholesta-8,24-Dien-3'-Ol -> 2 H2O + NADP+ + 4'-Formyl-4'-Methyl-5'-Cholesta-8,24-Dien-3'-Ol  (cytosol)
   Genes: MSMO1 or FAXDC2

200. Methylsterol Monooxygenase, EC 1.14.13.72
   Oxygen + H+ + NADPH + 4'-Formyl-4'-Methyl-5'-Cholesta-8,24-Dien-3'-Ol -> H2O + NADP+ + 4Alpha-Methylzymosterol-4-Carboxylate  (cytosol)
   Genes: MSMO1 or FAXDC2

201. 3Beta-Hydroxysteroid-4Alpha-Carboxylate 3-Dehydrogenase (Decarboxylating), EC 1.1.1.170
   NADP+ + 4Alpha-Methylzymosterol-4-Carboxylate -> H+ + NADPH + CO2 + 3-Keto-4-Methylzymosterol  (cytosol)
   Genes: NSDHL or MAGEA2B
   Evidence: PMID 10369263, 11969204, 12837764, 14506130, 7946524

202. 3Beta-Hydroxysteroid 3-Dehydrogenase, EC 1.1.1.270
   3 H+ + NADP+ + 3-Keto-4-Methylzymosterol <-> NADPH + 4Alpha-Methylzymosterol  (cytosol)
   Genes: HSD17B7
   Evidence: PMID 11969204, 10544267, 12732193, 12829805

203. Methylsterol Monooxygenase, EC 1.14.13.72
   Oxygen + H+ + NADPH + 4Alpha-Methylzymosterol -> H2O + NADP+ + 4'-Hydroxymethyl-5'-Cholesta-8,24-Dien-3'-Ol  (cytosol)
   Genes: MSMO1 or FAXDC2

204. Methylsterol Monooxygenase, EC 1.14.13.72
   Oxygen + H+ + NADPH + 4'-Hydroxymethyl-5'-Cholesta-8,24-Dien-3'-Ol -> 2 H2O + NADP+ + 4'-Formyl-5'-Cholesta-8,24-Dien-3'-Ol  (cytosol)
   Genes: MSMO1 or FAXDC2

205. Methylsterol Monooxygenase, EC 1.14.13.72
   Oxygen + H+ + NADPH + 4'-Formyl-5'-Cholesta-8,24-Dien-3'-Ol -> H2O + NADP+ + 4'-Carboxy-5'-Cholesta-8,24-Dien-3'-Ol  (cytosol)
   Genes: MSMO1 or FAXDC2

206. 3Beta-Hydroxysteroid-4Alpha-Carboxylate 3-Dehydrogenase (Decarboxylating), EC 1.1.1.170
   NADP+ + 4'-Carboxy-5'-Cholesta-8,24-Dien-3'-Ol -> H+ + NADPH + CO2 + 5Alpha-Cholesta-8,24-Dien-3-One  (cytosol)
   Genes: NSDHL
   Evidence: PMID 14506130

207. 3Beta-Hydroxysteroid 3-Dehydrogenase, EC 1.1.1.270
   H+ + NADPH + 5Alpha-Cholesta-8,24-Dien-3-One -> NADP+ + Zymosterol  (cytosol)
   Genes: HSD17B7
   Evidence: PMID 11969204

208. Cholestenol Delta-Isomerase, EC 5.3.3.5
   Zymosterol -> 5Alpha-Cholesta-7,24-Dien-3Beta-Ol  (cytosol)
   Genes: EBP
   Evidence: PMID 10391218, 10391219, 12133002, 2422166, 7946524

209. HMR 1516, EC 1.14.21.6
   Oxygen + H+ + NADPH + 5Alpha-Cholesta-7,24-Dien-3Beta-Ol -> 2 H2O + NADP+ + Cholesta-5,7,24-Trien-3Beta-Ol  (cytosol)
   Genes: SC5D
   Evidence: PMID 12189593, 12812989, 11969204

210. 7-Dehydrocholesterol Reductase, EC 1.3.1.21
   H+ + NADPH + Cholesta-5,7,24-Trien-3Beta-Ol <-> NADP+ + Desmosterol  (cytosol)
   Evidence: PMID 11111101

211. Cholesterol:NADP+ Delta24-Oxidoreductase, EC 1.3.1.72
   H+ + NADPH + Desmosterol -> NADP+ + Cholesterol  (cytosol)
   Genes: DHCR24
   Evidence: PMID 11519011, 15670717, 7946524, 9465114

212. Sterol O-Acyltransferase (Acyl-Coenzyme A: Cholesterol Acyltransferase) 1
   R Group 2 Coenzyme A + Cholesterol -> CoA + Cholesterol Ester  (cytosol)
   Genes: SOAT1
   Evidence: PMID 15850387, 8407899
   Note: SOAT11 and SOAT12 are templates, customized rxns can be formed particular ester moieties. NJ

213. Esterification of Cholesterol to Cholesterol Ester
   R Total Coenzyme A + Cholesterol -> CoA + Cholesterol Ester  (cytosol)
   Genes: SOAT2 or SOAT1
   Note: re-formation of cholesterol ester within enterocytes, then exit in chylomicrons into the lymph.

214. 3Beta-Hydroxysteroid-4Alpha-Carboxylate 3-Dehydrogenase (Decarboxylating), EC 1.1.1.170
   NAD+ + 4Alpha-Methylzymosterol-4-Carboxylate -> H+ + NADH + CO2 + 3-Keto-4-Methylzymosterol  (cytosol)
   Genes: NSDHL
   Evidence: PMID 14506130, 10369263, 11969204, 12837764, 7946524

215. RE2407C
   H+ + NADPH + Lanosterol <-> NADP+ + 24,25-Dihydrolanosterol  (cytosol)

216. RE3180C
   CO2 + 3 24,25-Dihydrolanosterol <-> 2 H2O + 3 4,4-Dimethylcholesta-8(9),14-Dien-3Beta-Ol + 4 One Carbon Unit  (cytosol)
   Evidence: PMID 11111101

217. Delta14-Sterol Reductase, EC 1.3.1.70
   H+ + NADPH + 4,4-Dimethylcholesta-8(9),14-Dien-3Beta-Ol <-> NADP+ + 4,4-Dimethylcholesta-8(9)-En-3Beta-Ol  (cytosol)
   Genes: TM7SF2
   Evidence: PMID 11111101

218. Methylsterol Monooxygenase, EC 1.14.13.72
   Oxygen + H+ + NADPH + 4,4-Dimethylcholesta-8(9)-En-3Beta-Ol -> H2O + NADP+ + 4'-Hydroxymethyl-4'-Methyl-5'-Cholesta-8-En-3'-Ol  (cytosol)
   Genes: MSMO1 or FAXDC2

219. Methylsterol Monooxygenase, EC 1.14.13.72
   Oxygen + H+ + NADPH + 4'-Hydroxymethyl-4'-Methyl-5'-Cholesta-8-En-3'-Ol -> 2 H2O + NADP+ + 4'-Formyl-4'-Methyl-5'-Cholesta-8-En-3'-Ol  (cytosol)
   Genes: MSMO1 or FAXDC2

220. Methylsterol Monooxygenase, EC 1.14.13.72
   Oxygen + H+ + NADPH + 4'-Formyl-4'-Methyl-5'-Cholesta-8-En-3'-Ol -> H2O + NADP+ + 4'-Carboxy-4'-Methyl-5'-Cholesta-8-En-3'-Ol  (cytosol)
   Genes: MSMO1 or FAXDC2

221. 3Beta-Hydroxysteroid-4Alpha-Carboxylate 3-Dehydrogenase (Decarboxylating), EC 1.1.1.170
   NADP+ + 4'-Carboxy-4'-Methyl-5'-Cholesta-8-En-3'-Ol -> H+ + NADPH + CO2 + 4'-Methyl-5'-Cholesta-8-En-3-One  (cytosol)
   Genes: NSDHL

222. 3Beta-Hydroxysteroid 3-Dehydrogenase, EC 1.1.1.270
   H+ + NADPH + 4'-Methyl-5'-Cholesta-8-En-3-One -> NADP+ + 4'-Methyl-Cholesta-8-Enol  (cytosol)
   Genes: HSD17B7

223. Methylsterol Monooxygenase, EC 1.14.13.72
   Oxygen + H+ + NADPH + 4'-Methyl-Cholesta-8-Enol -> H2O + NADP+ + 4Alpha-Hydroxymethyl-5Alpha-Cholesta-8-En-3Beta-Ol  (cytosol)
   Genes: MSMO1 or FAXDC2

224. Methylsterol Monooxygenase, EC 1.14.13.72
   Oxygen + H+ + NADPH + 4Alpha-Hydroxymethyl-5Alpha-Cholesta-8-En-3Beta-Ol -> 2 H2O + NADP+ + 4Alpha-Formyl-5Alpha-Cholesta-8-En-3Beta-Ol  (cytosol)
   Genes: MSMO1 or FAXDC2

225. Methylsterol Monooxygenase, EC 1.14.13.72
   Oxygen + H+ + NADPH + 4Alpha-Formyl-5Alpha-Cholesta-8-En-3Beta-Ol -> H2O + NADP+ + 4'-Carboxy-5'-Cholesta-8-En-3'-Ol  (cytosol)
   Genes: MSMO1 or FAXDC2

226. 3Beta-Hydroxysteroid-4Alpha-Carboxylate 3-Dehydrogenase (Decarboxylating), EC 1.1.1.170
   NADP+ + 4'-Carboxy-5'-Cholesta-8-En-3'-Ol -> H+ + NADPH + CO2 + 5Alpha-Cholest-8-En-3-One  (cytosol)
   Genes: NSDHL

227. 3Beta-Hydroxysteroid 3-Dehydrogenase, EC 1.1.1.270
   H+ + NADPH + 5Alpha-Cholest-8-En-3-One -> NADP+ + Cholesta-8(9)-En-3Beta-Ol  (cytosol)
   Genes: HSD17B7

228. Cholestenol Delta-Isomerase, EC 5.3.3.5
   Cholesta-8(9)-En-3Beta-Ol <-> 5Alpha-Cholest-7-En-3Beta-Ol  (cytosol)
   Genes: EBP
   Evidence: PMID 11111101

229. HMR 1557, EC 1.14.21.6
   Oxygen + H+ + NADH + 5Alpha-Cholest-7-En-3Beta-Ol -> 2 H2O + NAD+ + Cholesta-5,7-Dien-3Beta-Ol  (cytosol)
   Genes: SC5D
   Evidence: PMID 11731337, 7946524

230. Cholesterol:NADP+ Delta7-Oxidoreductase, EC 1.3.1.21
   H+ + NADPH + Cholesta-5,7-Dien-3Beta-Ol -> NADP+ + Cholesterol  (cytosol)
   Genes: DHCR7
   Evidence: PMID 15670717, 7946524, 9465114

231. HMR_1558, EC 1.14.21.6
   Oxygen + H+ + NADPH + 5Alpha-Cholest-7-En-3Beta-Ol -> 2 H2O + NADP+ + Cholesta-5,7-Dien-3Beta-Ol  (cytosol)
   Genes: SC5D
   Evidence: PMID 11731337, 7946524

232. Sterol 14Alpha-Demethylase, EC 1.14.13.70
   Oxygen + H+ + NADPH + 24,25-Dihydrolanosterol -> H2O + NADP+ + 4,4-Dimethyl-14Alpha-Hydroxymethyl-5Alpha-Cholest-8-En-3Beta-Ol  (cytosol)
   Genes: CYP51A1

233. Sterol 14Alpha-Demethylase, EC 1.14.13.70
   Oxygen + H+ + NADPH + 4,4-Dimethyl-14Alpha-Hydroxymethyl-5Alpha-Cholest-8-En-3Beta-Ol -> 2 H2O + NADP+ + 4,4-Dimethyl-14Alpha-Formyl-5Alpha-Cholest-8-En-3Beta-Ol  (cytosol)
   Genes: CYP51A1

234. Sterol 14Alpha-Demethylase, EC 1.14.13.70
   Oxygen + NADPH + 4,4-Dimethyl-14Alpha-Formyl-5Alpha-Cholest-8-En-3Beta-Ol -> H2O + NADP+ + Formate + 4,4-Dimethyl-5Alpha-Cholesta-8,14-Dien-3Beta-Ol  (cytosol)
   Genes: CYP51A1

235. Delta14-Sterol Reductase, EC 1.3.1.70
   H+ + NADPH + 4,4-Dimethyl-5Alpha-Cholesta-8,14-Dien-3Beta-Ol -> NADP+ + 4,4-Dimethylcholesta-8(9)-En-3Beta-Ol  (cytosol)
   Genes: LBR or TM7SF2
   Evidence: PMID 11111101

236. RE3181C
   CO2 + 3 Lanosterol -> 2 H2O + 3 4,4-Dimethyl-5Alpha-Cholesta-8,14,24-Trien-3Beta-Ol + 4 One Carbon Unit  (cytosol)
   Evidence: PMID 11111101

237. Sterol 14Alpha-Demethylase, EC 1.14.13.70
   Oxygen + H+ + NADPH + Lanosterol -> H2O + NADP+ + 4,4-Dimethyl-14Alpha-Hydroxymethyl-5Alpha-Cholesta-8,24-Dien-3Beta-Ol  (cytosol)
   Genes: CYP51A1

238. Sterol 14Alpha-Demethylase, EC 1.14.13.70
   Oxygen + H+ + NADPH + 4,4-Dimethyl-14Alpha-Hydroxymethyl-5Alpha-Cholesta-8,24-Dien-3Beta-Ol -> 2 H2O + NADP+ + 4,4-Dimethyl-14Alpha-Formyl-5Alpha-Cholesta-8,24-Dien-3Beta-Ol  (cytosol)
   Genes: CYP51A1

239. Sterol 14Alpha-Demethylase, EC 1.14.13.70
   Oxygen + NADPH + 4,4-Dimethyl-14Alpha-Formyl-5Alpha-Cholesta-8,24-Dien-3Beta-Ol -> H2O + NADP+ + Formate + 4,4-Dimethyl-5Alpha-Cholesta-8,14,24-Trien-3Beta-Ol  (cytosol)
   Genes: CYP51A1
   Evidence: PMID 11111101

240. Hydroxymethylglutaryl Coenzyme A Synthase (Ir), EC 4.1.3.5
   H2O + Acetyl Coenzyme A + Acetoacetyl Coenzyme A -> H+ + CoA + Hydroxymethylglutaryl Coenzyme A  (mitochondrion)
   Genes: HMGCS2
   Evidence: PMID 7893153
   Note: NCD New assignment: EC-2.3.3.10 EC-4.1.3.5 (created 1961, deleted 2002).  Enzyme Commission mitochondrial enzyme NJ Made irreversible to match KEGG data for S. aureus

241. Hydroxymethylglutaryl Coenzyme A Lyase, EC 4.1.3.4
   Hydroxymethylglutaryl Coenzyme A -> Acetyl Coenzyme A + Acetoacetate  (mitochondrion)
   Genes: HMGCL or HMGCLL1
   Evidence: PMID 11129331

242. Acetoacetate:Coa Ligase (AMP-Forming), EC 6.2.1.16
   CoA + Acetoacetate + ATP -> Acetoacetyl Coenzyme A + AMP + Diphosphate  (mitochondrion)
   Genes: AACS
   Evidence: PMID 4073493